One subsystem of B_producta (DriesClose/Validation-PaRMMoSaHN), a genome-scale metabolic model of an organism or community that the file does not name: 52 reactions and 11 genes.

1. Dodecanoyl-[acyl-carrier protein]:malonyl-CoA C-acyltransferase(decarboxylating, oxoacyl- and enoyl-reducing), EC 1.3.1.9
   H+ + NADH + (2E)-Dodecenoyl-[acp] → NAD + Dodecanoyl-ACP  (cytosol)
   Genes: OCPOBL_12825 or OCPOBL_15085 or OCPOBL_27065
   KEGG R04724; MetaNetX MNXR109080

2. dodecanoyl-[acyl-carrier-protein]:malonyl-[acyl-carrier-protein] C-acyltransferase (decarboxylating), EC 2.3.1.179, 2.3.1.41
   H+ + Dodecanoyl-ACP + Malonyl-acyl-carrierprotein- → CO2 + 3-oxotetradecanoyl-acp + ACP  (cytosol)
   Genes: OCPOBL_03330 or OCPOBL_12785 or OCPOBL_15085 or OCPOBL_27065
   KEGG R04726; MetaNetX MNXR109082

3. (3R)-3-Hydroxytetradecanoyl-[acyl-carrier-protein]:NADP+ oxidoreductase, EC 2.3.1.86
   NADP + HMA ⇌ H+ + NADPH + 3-oxotetradecanoyl-acp  (cytosol)
   Genes: OCPOBL_15085 or OCPOBL_15240 or OCPOBL_21570 or OCPOBL_27065
   KEGG R04566; MetaNetX MNXR94944

4. Dodecanoyl-[acyl-carrier-protein] hydrolase, EC 3.1.2.21
   H2O + Dodecanoyl-ACP → H+ + ACP + ddca  (cytosol)
   Genes: OCPOBL_13920 or OCPOBL_17075 or OCPOBL_28505
   KEGG R04014; MetaNetX MNXR108591

5. (3R)-3-Hydroxybutanoyl-[acyl-carrier-protein] hydro-lyase, EC 4.2.1.59, 4.2.1.58, 4.2.1.60, 4.2.1.61
   (R)-3-Hydroxybutanoyl-[acyl-carrier protein] → H2O + But-2-enoyl-[acyl-carrier protein]  (cytosol)
   Genes: OCPOBL_03340
   KEGG R04428; MetaNetX MNXR94886

6. Butyryl-[acyl-carrier protein]:malonyl-CoA C-acyltransferase(decarboxylating, oxoacyl- and enoyl-reducing), EC 1.3.1.9
   H+ + NADH + But-2-enoyl-[acyl-carrier protein] → NAD + Butyryl-ACP  (cytosol)
   Genes: OCPOBL_12825 or OCPOBL_15085 or OCPOBL_27065
   KEGG R04429; MetaNetX MNXR108883

7. butyryl-[acyl-carrier protein]:malonyl-[acyl-carrier-protein] C-acyltransferase (decarboxylating), EC 2.3.1.179, 2.3.1.41
   H+ + Butyryl-ACP + Malonyl-acyl-carrierprotein- → CO2 + 3-Oxohexanoyl-[acp] + ACP  (cytosol)
   Genes: OCPOBL_03330 or OCPOBL_12785 or OCPOBL_15085 or OCPOBL_27065
   KEGG R04952; MetaNetX MNXR109245

8. (3R)-3-Hydroxyhexanoyl-[acyl-carrier-protein]:NADP+ oxidoreductase, EC 2.3.1.86
   NADP + D-3-Hydroxyhexanoyl-[acp] ⇌ H+ + NADPH + 3-Oxohexanoyl-[acp]  (cytosol)
   Genes: OCPOBL_15085 or OCPOBL_15240 or OCPOBL_21570 or OCPOBL_27065
   KEGG R04953; MetaNetX MNXR94952

9. 3-hydroxyacyl-[acyl-carrier-protein] dehydratase (n-C4:0), EC 4.2.1.59, 4.2.1.58, 4.2.1.60, 4.2.1.61
   (R)-3-Hydroxyacyl-[acyl-carrier protein] ⇌ H2O + But-2-enoyl-[acyl-carrier protein]  (cytosol)
   Genes: OCPOBL_03340

10. (3R)-3-Hydroxybutanoyl-[acyl-carrier-protein] hydro-lyase, EC 2.3.1.86
   D-3-Hydroxyhexanoyl-[acp] ⇌ H2O + (2E)-Hexenoyl-[acp]  (cytosol)
   Genes: OCPOBL_03340 or OCPOBL_15085 or OCPOBL_27065
   KEGG R04954; MetaNetX MNXR94887

11. Hexanoyl-[acyl-carrier protein]:malonyl-CoA C-acyltransferase(decarboxylating, oxoacyl- and enoyl-reducing), EC 1.3.1.9
   H+ + NADH + (2E)-Hexenoyl-[acp] → NAD + Hexanoyl-ACP  (cytosol)
   Genes: OCPOBL_12825 or OCPOBL_15085 or OCPOBL_27065
   KEGG R04955; MetaNetX MNXR109246

12. hexanoyl-[acyl-carrier protein]:malonyl-[acyl-carrier-protein] C-acyltransferase (decarboxylating), EC 2.3.1.179, 2.3.1.41
   H+ + Hexanoyl-ACP + Malonyl-acyl-carrierprotein- → CO2 + 3-oxooctanoyl-acp + ACP  (cytosol)
   Genes: OCPOBL_03330 or OCPOBL_12785 or OCPOBL_15085 or OCPOBL_27065
   KEGG R04957; MetaNetX MNXR109248

13. (3R)-3-Hydroxyoctanoyl-[acyl-carrier-protein]:NADP+ oxidoreductase, EC 2.3.1.86
   NADP + (R)-3-Hydroxyoctanoyl-[acyl-carrier protein] ⇌ H+ + NADPH + 3-oxooctanoyl-acp  (cytosol)
   Genes: OCPOBL_15085 or OCPOBL_15240 or OCPOBL_21570 or OCPOBL_27065
   KEGG R04536; MetaNetX MNXR94953

14. (3R)-3-Hydroxypalmitoyl-[acyl-carrier-protein] hydro-lyase, EC 2.3.1.86
   R-3-hydroxypalmitoyl-acyl-carrierprotein- ⇌ H2O + (2E)-Hexadecenoyl-[acp]  (cytosol)
   Genes: OCPOBL_03340 or OCPOBL_15085 or OCPOBL_27065
   KEGG R04544; MetaNetX MNXR94881

15. Hexadecanoyl-[acyl-carrier protein]:malonyl-CoA C-acyltransferase(decarboxylating, oxoacyl- and enoyl-reducing), EC 1.3.1.9
   H+ + NADH + (2E)-Hexadecenoyl-[acp] → NAD + hexadecanoyl-acp  (cytosol)
   Genes: OCPOBL_12825 or OCPOBL_15085 or OCPOBL_27065
   KEGG R04969; MetaNetX MNXR109258

16. trans hexadecenoyl-[acp] reductase, EC 1.3.1.9
   H+ + NADH + (2E)-Hexadecenoyl-[acp] → NAD + Palmitoyl-ACP  (cytosol)
   Genes: OCPOBL_12825

17. (3R)-3-Hydroxybutanoyl-[acyl-carrier-protein] hydro-lyase, EC 2.3.1.86
   (R)-3-Hydroxyoctanoyl-[acyl-carrier protein] → H2O + (2E)-Octenoyl-[acp]  (cytosol)
   Genes: OCPOBL_03340 or OCPOBL_15085 or OCPOBL_27065
   KEGG R04537; MetaNetX MNXR94888

18. Octanoyl-[acyl-carrier protein]:malonyl-CoA C-acyltransferase(decarboxylating, oxoacyl- and enoyl-reducing), EC 1.3.1.9
   H+ + NADH + (2E)-Octenoyl-[acp] → NAD + Octanoyl-ACP  (cytosol)
   Genes: OCPOBL_12825 or OCPOBL_15085 or OCPOBL_27065
   KEGG R04958; MetaNetX MNXR109249

19. Octanoyl-[acyl-carrier protein]:malonyl-[acyl-carrier-protein] C-acyltransferase (decarboxylating), EC 2.3.1.179, 2.3.1.41
   H+ + Octanoyl-ACP + Malonyl-acyl-carrierprotein- → CO2 + 3-oxodecanoyl-acp + ACP  (cytosol)
   Genes: OCPOBL_03330 or OCPOBL_12785 or OCPOBL_15085 or OCPOBL_27065
   KEGG R04960; MetaNetX MNXR109251

20. (3R)-3-Hydroxydecanoyl-[acyl-carrier-protein]:NADP+ oxidoreductase, EC 2.3.1.86
   H+ + NADPH + 3-oxodecanoyl-acp → NADP + (R)-3-Hydroxydecanoyl-[acyl-carrier protein]  (cytosol)
   Genes: OCPOBL_15085 or OCPOBL_15240 or OCPOBL_21570 or OCPOBL_27065
   KEGG R04534; MetaNetX MNXR94941

21. (3R)-3-Hydroxybutanoyl-[acyl-carrier-protein] hydro-lyase, EC 2.3.1.86
   (R)-3-Hydroxydecanoyl-[acyl-carrier protein] ⇌ H2O + (2E)-Decenoyl-[acp]  (cytosol)
   Genes: OCPOBL_03340 or OCPOBL_15085 or OCPOBL_27065
   KEGG R04535; MetaNetX MNXR94876

22. Decanoyl-[acyl-carrier protein]:malonyl-CoA C-acyltransferase(decarboxylating, oxoacyl- and enoyl-reducing), EC 1.3.1.9
   H+ + NADH + (2E)-Decenoyl-[acp] → NAD + Decanoyl-ACP  (cytosol)
   Genes: OCPOBL_12825 or OCPOBL_15085 or OCPOBL_27065
   KEGG R04961; MetaNetX MNXR109252

23. Decanoyl-[acyl-carrier protein]:malonyl-[acyl-carrier-protein] C-acyltransferase (decarboxylating), EC 2.3.1.179, 2.3.1.41
   H+ + Decanoyl-ACP + Malonyl-acyl-carrierprotein- → CO2 + 3-oxododecanoyl-acp + ACP  (cytosol)
   Genes: OCPOBL_03330 or OCPOBL_12785 or OCPOBL_15085 or OCPOBL_27065
   KEGG R04963; MetaNetX MNXR109254

24. (3R)-3-Hydroxydodecanoyl-[acyl-carrier-protein]:NADP+ oxidoreductase, EC 2.3.1.86
   NADP + D-3-Hydroxydodecanoyl-[acp] ⇌ H+ + NADPH + 3-oxododecanoyl-acp  (cytosol)
   Genes: OCPOBL_15085 or OCPOBL_15240 or OCPOBL_21570 or OCPOBL_27065
   KEGG R04964; MetaNetX MNXR94942

25. fatty-acyl-ACP hydrolase, EC 3.1.2.14
   H2O + Decanoyl-ACP → H+ + ACP + Decanoate  (cytosol)
   KEGG R08158; MetaNetX MNXR111735

26. fatty-acyl-ACP hydrolase, EC 3.1.2.14
   H2O + Octanoyl-ACP → H+ + ACP + octanoate  (cytosol)
   KEGG R08157; MetaNetX MNXR111734

27. (3R)-3-Hydroxypalmitoyl-[acyl-carrier-protein] hydro-lyase, EC 2.3.1.86
   HMA ⇌ H2O + (2E)-Tetradecenoyl-[acp]  (cytosol)
   Genes: OCPOBL_03340 or OCPOBL_15085 or OCPOBL_27065
   KEGG R04568; MetaNetX MNXR94879

28. Tetradecanoyl-[acyl-carrier protein]:malonyl-CoA C-acyltransferase(decarboxylating, oxoacyl- and enoyl-reducing), EC 1.3.1.9
   H+ + NADH + (2E)-Tetradecenoyl-[acp] → NAD + Myristoyl-ACP  (cytosol)
   Genes: OCPOBL_12825 or OCPOBL_15085 or OCPOBL_27065
   KEGG R04966; MetaNetX MNXR109255

29. Tetradecanoyl-[acyl-carrier protein]:malonyl-[acyl-carrier-protein] C-acyltransferase (decarboxylating), EC 2.3.1.179, 2.3.1.41
   H+ + Myristoyl-ACP + Malonyl-acyl-carrierprotein- → CO2 + 3-oxohexadecanoyl-acp + ACP  (cytosol)
   Genes: OCPOBL_03330 or OCPOBL_12785 or OCPOBL_15085 or OCPOBL_27065
   KEGG R04968; MetaNetX MNXR109257

30. (3R)-3-Hydroxypalmitoyl-[acyl-carrier-protein]:NADP+ oxidoreductase, EC 2.3.1.86
   NADP + R-3-hydroxypalmitoyl-acyl-carrierprotein- ⇌ H+ + NADPH + 3-oxohexadecanoyl-acp  (cytosol)
   Genes: OCPOBL_15085 or OCPOBL_15240 or OCPOBL_21570 or OCPOBL_27065
   KEGG R04543; MetaNetX MNXR94946

31. fatty-acyl-ACP hydrolase, EC 3.1.2.14
   H2O + Myristoyl-ACP → H+ + ACP + Myristic acid  (cytosol)
   KEGG R08159; MetaNetX MNXR111736

32. (3R)-3-Hydroxybutanoyl-[acyl-carrier protein]:NADP+ oxidoreductase, EC 2.3.1.86
   NADP + (R)-3-Hydroxybutanoyl-[acyl-carrier protein] ⇌ H+ + NADPH + Acetoacetyl-ACP  (cytosol)
   Genes: OCPOBL_15085 or OCPOBL_15240 or OCPOBL_21570 or OCPOBL_27065
   KEGG R04533; MetaNetX MNXR94951

33. Acyl-[acyl-carrier-protein]:malonyl-[acyl-carrier-protein] C-acyltransferase (decarboxylating), EC 2.3.1.179, 2.3.1.41
   H+ + Malonyl-acyl-carrierprotein- + Acetyl-ACP → CO2 + Acetoacetyl-ACP + ACP  (cytosol)
   Genes: OCPOBL_03330 or OCPOBL_12785 or OCPOBL_15085 or OCPOBL_27065
   KEGG R04355; MetaNetX MNXR100912

34. acyl-[acyl-carrier-protein]:NAD+ oxidoreductase, EC 1.3.1.9
   H+ + NADH + trans-2,3-Dehydroacyl-[acyl-carrier protein] → NAD + Acyl-[acyl-carrier protein]  (cytosol)
   Genes: OCPOBL_12825
   KEGG R01403; MetaNetX MNXR106970

35. (3R)-3-Hydroxypalmitoyl-[acyl-carrier protein] hydro-lyase, EC 4.2.1.59, 4.2.1.58, 4.2.1.60, 4.2.1.61
   R-3-hydroxypalmitoyl-acyl-carrierprotein- ⇌ H2O + 2-Hexadecenoyl-[acyl-carrier protein]  (cytosol)
   Genes: OCPOBL_03340

36. rxn07579, EC 1.3.1.9
   H+ + NADH + (2E)-Octadecenoyl-[acp] → NAD + Stearoyl-[acyl-carrier protein]  (cytosol)
   Genes: OCPOBL_12825
   KEGG R07765; MetaNetX MNXR111353

37. RXN-9548, EC 3.1.2.14
   H2O + Stearoyl-[acyl-carrier protein] → H+ + ACP + ocdca  (cytosol)

38. 3-oxoacyl-[acyl-carrier-protein] reductase (n-C12:1), EC 1.1.1.100
   H+ + NADPH + 3-oxo-cis-dodec-5-enoyl-[acyl-carrier protein] ⇌ NADP + (R)-3-hydroxy-cis-dodec-5-enoyl-[acyl-carrier protein]  (cytosol)
   Genes: OCPOBL_15240 or OCPOBL_21570

39. 3-hydroxyacyl-[acyl-carrier-protein] dehydratase (n-C12:1), EC 4.2.1.59, 4.2.1.58, 4.2.1.60, 4.2.1.61
   (R)-3-hydroxy-cis-dodec-5-enoyl-[acyl-carrier protein] → H2O + trans-3-cis-5-dodecenoyl-[acyl-carrier protein]  (cytosol)
   Genes: OCPOBL_03340

40. enoyl-[acyl-carrier-protein] reductase (NADH) (n-C12:1), EC 1.3.1.9
   H+ + NADH + trans-3-cis-5-dodecenoyl-[acyl-carrier protein] ⇌ NAD + cis-dodec-5-enoyl-[acyl-carrier protein]  (cytosol)
   Genes: OCPOBL_12825

41. 3-oxoacyl-[acyl-carrier-protein] reductase (n-C14:1), EC 1.1.1.100
   H+ + NADPH + 3-oxo-cis-myristol-7-eoyl-[acyl-carrier protein] ⇌ NADP + (R)-3-hydroxy-cis-myristol-7-eoyl-[acyl-carrier protein]  (cytosol)
   Genes: OCPOBL_15240 or OCPOBL_21570

42. 3-hydroxyacyl-[acyl-carrier-protein] dehydratase (n-C14:1), EC 4.2.1.59, 4.2.1.58, 4.2.1.60, 4.2.1.61
   (R)-3-hydroxy-cis-myristol-7-eoyl-[acyl-carrier protein] → H2O + trans-3-cis-7-myristoleoyl-[acyl-carrier protein]  (cytosol)
   Genes: OCPOBL_03340

43. enoyl-[acyl-carrier-protein] reductase (NADH) (n-C14:1), EC 1.3.1.9
   H+ + NADH + trans-3-cis-7-myristoleoyl-[acyl-carrier protein] ⇌ NAD + Tetradecenoyl-ACP  (cytosol)
   Genes: OCPOBL_12825

44. 3-oxoacyl-[acyl-carrier-protein] reductase (n-C16:1), EC 1.1.1.100
   H+ + NADPH + 3-oxo-cis-palm-9-eoyl-[acyl-carrier protein] ⇌ NADP + (R)-3-hydroxy-cis-palm-9-eoyl-[acyl-carrier protein]  (cytosol)
   Genes: OCPOBL_15240 or OCPOBL_21570

45. 3-hydroxyacyl-[acyl-carrier-protein] dehydratase (n-C16:1), EC 4.2.1.59, 4.2.1.58, 4.2.1.60, 4.2.1.61
   (R)-3-hydroxy-cis-palm-9-eoyl-[acyl-carrier protein] → H2O + trans-3-cis-9-palmitoleoyl-[acyl-carrier protein]  (cytosol)
   Genes: OCPOBL_03340

46. enoyl-[acyl-carrier-protein] reductase (NADH) (n-C16:1), EC 1.3.1.9
   H+ + NADH + trans-3-cis-9-palmitoleoyl-[acyl-carrier protein] ⇌ NAD + Hexadecenoyl-ACP  (cytosol)
   Genes: OCPOBL_12825

47. 3-oxoacyl-[acyl-carrier-protein] reductase (n-C18:0), EC 1.1.1.100
   H+ + NADPH + 3-Oxooctadecanoyl-[acyl-carrier protein] ⇌ NADP + R-3-Hydroxyoctadecanoyl-acyl-carrierprotein-  (cytosol)
   Genes: OCPOBL_15240 or OCPOBL_21570

48. 3-hydroxyacyl-[acyl-carrier-protein] dehydratase (n-C18:0), EC 4.2.1.59, 4.2.1.58, 4.2.1.60, 4.2.1.61
   R-3-Hydroxyoctadecanoyl-acyl-carrierprotein- → H2O + trans-octadec-2-enoyl-[acyl-carrier protein]  (cytosol)
   Genes: OCPOBL_03340
   KEGG R07764; MetaNetX MNXR94883

49. 3-oxoacyl-[acyl-carrier-protein] reductase (n-C18:1), EC 1.1.1.100
   H+ + NADPH + 3-oxo-cis-vacc-11-enoyl-[acyl-carrier protein] ⇌ NADP + (R)-3-hydroxy-cis-vacc-11-enoyl-[acyl-carrier protein]  (cytosol)
   Genes: OCPOBL_15240 or OCPOBL_21570

50. 3-hydroxyacyl-[acyl-carrier-protein] dehydratase (n-C18:1), EC 4.2.1.59, 4.2.1.58, 4.2.1.60, 4.2.1.61
   (R)-3-hydroxy-cis-vacc-11-enoyl-[acyl-carrier protein] → H2O + trans-3-cis-11-vacceoyl-[acyl-carrier protein]  (cytosol)
   Genes: OCPOBL_03340

51. enoyl-[acyl-carrier-protein] reductase (NADH) (n-C18:1), EC 1.3.1.9
   H+ + NADH + trans-3-cis-11-vacceoyl-[acyl-carrier protein] ⇌ NAD + Octadecenoyl-ACP  (cytosol)
   Genes: OCPOBL_12825

52. fatty-acyl-ACP hydrolase, EC 3.1.2.14
   H2O + Octadecanoyl-ACP → H+ + ACP + ocdca  (cytosol)

Genes: OCPOBL_12825, OCPOBL_15085, OCPOBL_27065, OCPOBL_03340, OCPOBL_15240, OCPOBL_21570, OCPOBL_03330, OCPOBL_12785, OCPOBL_13920, OCPOBL_17075, OCPOBL_28505

Subsystem: cis-vaccenate biosynthesis